NausubeliERTm6 (maureencarey/paradigm): Alternate Carbon Metabolism
Organism: an organism or community that the file does not name
16 reactions and 11 genes.
The model file names no subsystems; reactions are grouped by the subsystem or pathway that their identifiers have in BiGG, VMH, KEGG or MetaCyc, so a group may be only a fragment of its pathway.

1. Acetate-CoA ligase (ADP-forming), EC 6.2.1.13
   ATP + Coenzyme A + Propionate (n-C3:0) -> ADP + Phosphate + Propanoyl-CoA  (cytosol)
   Genes: NESG_00399-t26_1-p1

2. L-fucose isomerase, EC 5.3.1.3
   D Arabinose -> D-Ribulose  (cytosol)
   Genes: NESG_01667-t26_1-p1

3. Glycerol-3-phosphate dehydrogenase (NADP), EC 1.1.1.94
   Glycerol 3-phosphate + Nicotinamide adenine dinucleotide phosphate -> Dihydroxyacetone phosphate + H+ + Nicotinamide adenine dinucleotide phosphate - reduced  (cytosol)
   Genes: NESG_01740-t26_1-p1

4. Phosphofructokinase, EC 2.7.1.56, 2.7.1.11, 2.7.1.144
   ATP + D-Tagatose 6-phosphate -> ADP + H+ + D-Tagatose 1,6-biphosphate  (cytosol)
   Genes: (NESG_02028-t26_1-p1 and NESG_02028-t26_1-p1) or NESG_02028-t26_1-p1

5. 2,5-diketo-D-gluconate reductase
   2,5-diketo-D-gluconate + H+ + Nicotinamide adenine dinucleotide phosphate - reduced -> 2-Dehydro-L-gulonate + Nicotinamide adenine dinucleotide phosphate  (cytosol)
   Genes: NESG_00071-t26_1-p1

6. Phosphomannomutase, EC 5.4.2.8
   D-Mannose 1-phosphate -> D-Mannose 6-phosphate  (cytosol)
   Genes: NESG_00429-t26_1-p1 or NESG_01638-t26_1-p1

7. Mannose-6-phosphate isomerase, EC 5.3.1.8
   D-Mannose 6-phosphate -> D-Fructose 6-phosphate  (cytosol)
   Genes: NESG_01638-t26_1-p1

8. Maltodextrin phosphorylase (maltoheptaose), EC 2.4.1.1
   Maltoheptaose + Phosphate -> D-Glucose 1-phosphate + Maltohexaose  (cytosol)

9. Phosphoglucomutase, EC 5.4.2.8, 5.4.2.2, 5.4.2.5
   D-Glucose 1-phosphate -> D-Glucose 6-phosphate  (cytosol)
   Genes: NESG_00592-t26_1-p1

10. Alpha,alpha-trehalose-phosphate synthase (UDP-forming), EC 2.4.1.15
   D-Glucose 6-phosphate + UDPglucose -> H+ + Alpha,alpha'-Trehalose 6-phosphate + UDP  (cytosol)
   Genes: (NESG_00172-t26_1-p1 and NESG_01702-t26_1-p1) or NESG_01702-t26_1-p1

11. Trehalose-phosphatase, EC 3.1.3.12
   H2O + Alpha,alpha'-Trehalose 6-phosphate -> Phosphate + Trehalose  (cytosol)
   Genes: (NESG_00172-t26_1-p1 and NESG_01702-t26_1-p1) or NESG_00172-t26_1-p1

12. Alpha,alpha-trehalase, EC 3.2.1.28
   H2O + Trehalose -> 2 D-Glucose  (cytosol)
   Genes: NESG_01017-t26_1-p1

13. Maltodextrin phosphorylase (maltohexaose), EC 2.4.1.1
   Maltohexaose + Phosphate -> D-Glucose 1-phosphate + Maltopentaose  (cytosol)

14. Maltodextrin phosphorylase (maltopentaose), EC 2.4.1.1
   Maltopentaose + Phosphate -> D-Glucose 1-phosphate + Maltotetraose  (cytosol)

15. Maltodextrin glucosidase (maltotetraose)
   H2O + Maltotetraose -> D-Glucose + Maltotriose  (cytosol)

16. Maltodextrin glucosidase (maltotriose), EC 3.2.1.20
   H2O + Maltotriose -> D-Glucose + Maltose  (cytosol)

Genes: NESG_00399-t26_1-p1, NESG_01017-t26_1-p1, NESG_01667-t26_1-p1, NESG_01740-t26_1-p1, NESG_01638-t26_1-p1, NESG_02028-t26_1-p1, NESG_00172-t26_1-p1, NESG_01702-t26_1-p1, NESG_00071-t26_1-p1, NESG_00592-t26_1-p1, NESG_00429-t26_1-p1